1287066.3 (emmamglass/Bacterial_Pathogens_GENRE_Database): Streptomycin biosynthesis
Organism: Enterococcus faecalis DENG1
7 reactions and 20 genes.
The model file names no subsystems; reactions are grouped by the subsystem or pathway that their identifiers have in BiGG, VMH, KEGG or MetaCyc, so a group may be only a fragment of its pathway.
Identifiers like myl:C3E77_01360 are KEGG genes, often of other species, which seem to stand in for this genome's matching genes.

1. Hexokinase, EC 2.7.1.1, 2.7.1.2
   D-Glucose + ATP <=> D-glucose-6-phosphate + ADP + H+  (cytosol)
   Genes: myl:C3E77_01360 or masw:AM586_23275 or tsh:Tsac_1630 or rdp:RD2015_3675 or aon:DEH84_11885 or ljo:LJ_0195 or bub:BW23_781 or ptx:ABW99_20025 or efl:EF62_2940 or pts:CUJ90_03820 or rgu:A4W93_04245

2. Myo-Inositol-1(Or 4)-Monophosphatase, EC 3.1.3.25
   Inositol 3-phosphate + H2O => Phosphate + L-Inositol  (cytosol)
   Genes: efa:EF2461 or eat:EAT1b_2794

3. myo-Inositol:NAD+ 2-oxidoreductase, EC 1.1.1.18
   L-Inositol + NAD <=> 2-Inosose + NADH + H+  (cytosol)
   Genes: efn:DENG_02297 or efn:DENG_02296

4. Dttp:Alpha-D-Glucose-1-Phosphate Thymidylyltransferase, EC 2.7.7.24
   Glucose-1-phosphate + TTP <=> PPi + dTDPglucose  (cytosol)
   Genes: xyl:ET495_09035 or efa:EF2194

5. Dtdp-Glucose 4,6-Dehydratase, EC 4.2.1.46
   dTDPglucose => H2O + dTDP-4-oxo-6-deoxy-D-glucose  (cytosol)
   Genes: efi:OG1RF_11732

6. dTDP-4-dehydro-6-deoxy-D-glucose 3,5-epimerase, EC 5.1.3.13
   dTDP-4-oxo-6-deoxy-D-glucose <=> dTDP-4-oxo-L-rhamnose  (cytosol)
   Genes: efa:EF2193

7. Dtdp-4-Dehydrorhamnose Reductase, EC 1.1.1.133
   NADPH + H+ + dTDP-4-oxo-L-rhamnose <=> dTDP-rhamnose + NADP  (cytosol)
   Genes: efl:EF62_2486

Genes: myl:C3E77_01360, masw:AM586_23275, tsh:Tsac_1630, rdp:RD2015_3675, aon:DEH84_11885, ljo:LJ_0195, bub:BW23_781, ptx:ABW99_20025, efl:EF62_2940, pts:CUJ90_03820, rgu:A4W93_04245, efn:DENG_02297, efn:DENG_02296, efa:EF2461, eat:EAT1b_2794, efa:EF2193, xyl:ET495_09035, efa:EF2194, efl:EF62_2486, efi:OG1RF_11732